One subsystem of S59_minglc_871_04-11-2021 (andreas-wagner-uzh/community-assembly-2022), a genome-scale metabolic model of an organism or community that the file does not name: 4 reactions.
The model file names no subsystems; reactions are grouped by the subsystem or pathway that their identifiers have in BiGG, VMH, KEGG or MetaCyc, so a group may be only a fragment of its pathway.

reaction | equation | compartment | EC | gene rule | PMID
Taurocholate amidohydrolase | H2O + Taurocholate → taur + Cholate | cytosol | - | - | -
Chenodeoxycholate:CoA ligase (AMP-forming) | PPi + AMP + Chenodeoxycholoyl-CoA ⇌ ATP + CoA + Chenodeoxycholate | cytosol | - | - | -
Choloyl-CoA:glycine N-choloyltransferase | Glycine + Choloyl-CoA → CoA + Glycocholate | cytosol | - | - | -
Glycocholate amidohydrolase | H2O + Glycocholate → Glycine + Cholate | cytosol | - | - | -

Subsystem: Primary bile acid biosynthesis